Ubiquinone Biosynthesis in Saccharomyces cerevisiae S288C
Subsystem of Results_151006_Anaerobic_0.25_iMM904_NADcorrected_1127_FTHFLm (tlawrence3/Tasmanian-Devil), a genome-scale metabolic model of Saccharomyces cerevisiae S288C. It holds 5 reactions.
The model file names no subsystems; reactions are grouped by the subsystem or pathway that their identifiers have in BiGG, VMH, KEGG or MetaCyc, so a group may be only a fragment of its pathway.

1. 3  4 hydroxyphenyl  lactate formation (R_34HPLFM), EC 1.1.1.222, 1.1.1.237
   3 4 Hydroxyphenyl pyruvate + H + Nicotinamide adenine dinucleotide reduced → 3 4 Hydroxyphenyl lactate + NAD+  (mitochondrion)

2. 4 hydroxycinnamate formation (R_T4HCINNMFM), EC 4.2.1.-
   3 4 Hydroxyphenyl lactate → trans 4 Hydroxycinnamate + H2O  (mitochondrion)

3. P coumaroyl CoA formation (R_COUCOAFm), EC 6.2.1.12
   trans 4 Hydroxycinnamate + ATP + Coenzyme_A → AMP + p coumaroyl CoA + Diphosphate  (mitochondrion)

4. 4 hydroxybenzoyl CoA formation (R_4HBZCOAFm)
   Coenzyme_A + p coumaroyl CoA + H2O + NAD+ → 4 hydroxybenoyl CoA + Acetyl_CoA + H + Nicotinamide adenine dinucleotide reduced  (mitochondrion)

5. 4 hydroxybenzoate formation (R_4HBZFm), EC 3.1.2.23
   4 hydroxybenoyl CoA + H2O → 4_Hydroxybenzoate + Coenzyme_A + H  (mitochondrion)